Pathway: Sulfur cycle - Muribaculum intestinale
KEGG pathway pary01320
Organism: Muribaculum intestinale (Prokaryotes > Bacteria > Bacteroidota > Muribaculum)
The steps and any description are KEGG's general ones. This genome's genes are matched to them by orthology.
Class: Pathway map

Sulfur is one of the six most common chemical elements CHNOPS that constitute living organisms. This map shows a biogeochemical cycle of sulfur compounds and how different microorganisms are responsible for chemical transformations under different environments including atmospheric, hydrospheric and lithospheric environments. Details of chemical reactions and responsible enzymes are shown in map00920 for Sulfur metabolism. Here chemical transformations are represented by KEGG modules, including sulfur reduction from elemental sulfur to hydrogen sulfide by sulfur-reducing bacteria and archaea, sulfide oxidation from hydrogen sulfide to elemental sulfur by sulfur-oxidizing phototrophs, sulfur oxidataion from thiosulfate to sulfate by sulfur-oxidizing chemotrophs, dissimilatory sulfate reduction by sulfate-reducing bacteria and archaea, and assimilatory sulfate reduction by both prokaryotes and eukaryotes excluding animals.

Reactions
* Hydrogen sulfide => L-Cysteine. O-Acetyl-L-serine + Hydrogen sulfide <=> L-Cysteine + Acetate (R00897, EC 2.5.1.47). Catalysed by cysteine synthase: A4V02_01660.

Modules complete in this genome
* Cysteine biosynthesis, serine => cysteine (M00021)
